Lactobacillus delbrueckii subsp. indicus strain JCM 15610 (Tjmoutinho/Lactobacillus): Transport
Organism: Lactobacillus delbrueckii subsp. indicus
92 reactions and 68 genes.
The model file names no subsystems; reactions are grouped by the subsystem or pathway that their identifiers have in BiGG, VMH, KEGG or MetaCyc, so a group may be only a fragment of its pathway.

1. L-methionine R-oxide transport via ABC system (rxn05614_c)
   H2O [cytosol] + ATP [cytosol] + L-methionine R-oxide [extracellular] => ADP [cytosol] + Phosphate [cytosol] + H+ [cytosol] + L-methionine R-oxide [cytosol]
   Genes: (249265_._4_._peg_._753 or 249265_._4_._peg_._97) and 249265_._4_._peg_._755

2. Lead (Pb+2) ABC transporter (rxn10344_c)
   H2O [cytosol] + ATP [cytosol] + Pb [cytosol] => ADP [cytosol] + Phosphate [cytosol] + H+ [cytosol] + Pb [extracellular]
   Genes: 249265_._4_._peg_._459 or 249265_._4_._peg_._621

3. glycine transport in/out via proton symport (rxn05582_c), EC 2.A.3.1.-
   Glycine [extracellular] + H+ [extracellular] <=> Glycine [cytosol] + H+ [cytosol]
   Genes: 249265_._4_._peg_._1664

4. oligopeptide-transporting ATPase (rxn05542_c), EC 3.6.3.23, 3.A.1.5.-
   H2O [cytosol] + ATP [cytosol] + L-alanylglycine [extracellular] => ADP [cytosol] + Phosphate [cytosol] + H+ [cytosol] + L-alanylglycine [cytosol]
   Genes: (249265_._4_._peg_._246 or 249265_._4_._peg_._921) or (249265_._4_._peg_._244 or 249265_._4_._peg_._923) or (249265_._4_._peg_._245 or 249265_._4_._peg_._920) or (249265_._4_._peg_._1367 or 249265_._4_._peg_._1536 or 249265_._4_._peg_._1558 or 249265_._4_._peg_._1566 or 249265_._4_._peg_._237 or 249265_._4_._peg_._238 or 249265_._4_._peg_._239 or 249265_._4_._peg_._240 or 249265_._4_._peg_._241 or 249265_._4_._peg_._242 or 249265_._4_._peg_._327 or 249265_._4_._peg_._389 or 249265_._4_._peg_._654 or 249265_._4_._peg_._655 or 249265_._4_._peg_._745 or 249265_._4_._peg_._897 or 249265_._4_._peg_._924 or 249265_._4_._peg_._925)

5. Dipeptide transport via ABC system (ala-thr) (rxn05545_c), EC 3.A.1.5.-
   H2O [cytosol] + ATP [cytosol] + ala-L-Thr-L [extracellular] => ADP [cytosol] + Phosphate [cytosol] + H+ [cytosol] + ala-L-Thr-L [cytosol]
   Genes: (249265_._4_._peg_._246 or 249265_._4_._peg_._921) or (249265_._4_._peg_._244 or 249265_._4_._peg_._923) or (249265_._4_._peg_._245 or 249265_._4_._peg_._920) or (249265_._4_._peg_._1367 or 249265_._4_._peg_._1536 or 249265_._4_._peg_._1558 or 249265_._4_._peg_._1566 or 249265_._4_._peg_._237 or 249265_._4_._peg_._238 or 249265_._4_._peg_._239 or 249265_._4_._peg_._240 or 249265_._4_._peg_._241 or 249265_._4_._peg_._242 or 249265_._4_._peg_._327 or 249265_._4_._peg_._389 or 249265_._4_._peg_._654 or 249265_._4_._peg_._655 or 249265_._4_._peg_._745 or 249265_._4_._peg_._897 or 249265_._4_._peg_._924 or 249265_._4_._peg_._925)

6. Dipeptide transport via ABC system (ala-glu) (rxn05541_c), EC 3.A.1.5.-
   H2O [cytosol] + ATP [cytosol] + ala-L-glu-L [extracellular] => ADP [cytosol] + Phosphate [cytosol] + H+ [cytosol] + ala-L-glu-L [cytosol]
   Genes: (249265_._4_._peg_._246 or 249265_._4_._peg_._921) or (249265_._4_._peg_._244 or 249265_._4_._peg_._923) or (249265_._4_._peg_._245 or 249265_._4_._peg_._920) or (249265_._4_._peg_._1367 or 249265_._4_._peg_._1536 or 249265_._4_._peg_._1558 or 249265_._4_._peg_._1566 or 249265_._4_._peg_._237 or 249265_._4_._peg_._238 or 249265_._4_._peg_._239 or 249265_._4_._peg_._240 or 249265_._4_._peg_._241 or 249265_._4_._peg_._242 or 249265_._4_._peg_._327 or 249265_._4_._peg_._389 or 249265_._4_._peg_._654 or 249265_._4_._peg_._655 or 249265_._4_._peg_._745 or 249265_._4_._peg_._897 or 249265_._4_._peg_._924 or 249265_._4_._peg_._925)

7. salicin transport via PEP:Pyr PTS (rxn05647_c)
   Phosphoenolpyruvate [cytosol] + Salicin [extracellular] <=> Pyruvate [cytosol] + Salicin-6P [cytosol]
   Genes: 249265_._4_._peg_._546

8. D-glucosamine transport via PEP:Pyr PTS (rxn05569_c)
   Phosphoenolpyruvate [cytosol] + GLUM [extracellular] <=> Pyruvate [cytosol] + D-Glucosamine phosphate [cytosol]
   Genes: 249265_._4_._peg_._546

9. D-fructose transport via PEP:Pyr PTS (rxn05560_c)
   Phosphoenolpyruvate [cytosol] + D-Fructose [extracellular] <=> Pyruvate [cytosol] + D-fructose-1-phosphate [cytosol]
   Genes: 249265_._4_._peg_._1864 and 249265_._4_._peg_._1864 and 249265_._4_._peg_._1864 and 249265_._4_._peg_._546

10. mannitol transport via PEP:Pyr PTS (rxn05617_c)
   Phosphoenolpyruvate [cytosol] + D-Mannitol [extracellular] <=> Pyruvate [cytosol] + D-mannitol-1-phosphate [cytosol]
   Genes: 249265_._4_._peg_._546

11. maltose transport via PEP:Pyr PTS (rxn05607_c)
   Phosphoenolpyruvate [cytosol] + Maltose [extracellular] <=> Pyruvate [cytosol] + maltose-6-phosphate [cytosol]
   Genes: 249265_._4_._peg_._546

12. sucrose transport via PEP:Pyr PTS (rxn05655_c)
   Phosphoenolpyruvate [cytosol] + Sucrose [extracellular] <=> Pyruvate [cytosol] + 6-Phosphosucrose [cytosol]
   Genes: 249265_._4_._peg_._1645 and 249265_._4_._peg_._1645 and 249265_._4_._peg_._546

13. Galactitol transport via PEP:Pyr PTS (rxn05567_c)
   Phosphoenolpyruvate [cytosol] + Dulcose [extracellular] <=> Pyruvate [cytosol] + Galactitol 1-phosphate [cytosol]
   Genes: 249265_._4_._peg_._546

14. N-Acetyl-D-glucosamine transport via PEP:Pyr PTS (rxn05485_c)
   Phosphoenolpyruvate [cytosol] + N-Acetyl-D-glucosamine [extracellular] <=> Pyruvate [cytosol] + N-Acetyl-D-glucosamine 6-phosphate [cytosol]
   Genes: 249265_._4_._peg_._546

15. arbutin transport via PEP:Pyr PTS (rxn05501_c)
   Phosphoenolpyruvate [cytosol] + Ursin [extracellular] <=> Pyruvate [cytosol] + Arbutin-6P [cytosol]
   Genes: 249265_._4_._peg_._546

16. Lactose transport via PEP:Pyr PTS (rxn10865_c)
   Phosphoenolpyruvate [cytosol] + LACT [extracellular] <=> Pyruvate [cytosol] + Lactose-6-phosphate [cytosol]
   Genes: 249265_._4_._peg_._1630 or 249265_._4_._peg_._1632 or 249265_._4_._peg_._1630

17. D-sorbitol transport via PEP:Pyr PTS (rxn10184_c)
   Phosphoenolpyruvate [cytosol] + Sorbitol [extracellular] <=> Pyruvate [cytosol] + Sorbitol 6-phosphate [cytosol]
   Genes: 249265_._4_._peg_._546

18. D-mannose transport via PEP:Pyr PTS (rxn05610_c)
   Phosphoenolpyruvate [cytosol] + D-Mannose [extracellular] <=> Pyruvate [cytosol] + D-mannose-6-phosphate [cytosol]
   Genes: 249265_._4_._peg_._1668 or (249265_._4_._peg_._1669 and 249265_._4_._peg_._1670 and 249265_._4_._peg_._1670 and 249265_._4_._peg_._546)

19. D-glucose transport via PEP:Pyr PTS (rxn05226_c)
   D-Glucose [extracellular] + Phosphoenolpyruvate [cytosol] <=> Pyruvate [cytosol] + D-glucose-6-phosphate [cytosol]
   Genes: 249265_._4_._peg_._546

20. trehalose transport via PEP:Pyr PTS (rxn02005_c)
   Phosphoenolpyruvate [cytosol] + TRHL [extracellular] <=> Pyruvate [cytosol] + Trehalose 6-phosphate [cytosol]
   Genes: 249265_._4_._peg_._546

21. cellobiose transport via PEP:Pyr PTS (rxn05518_c)
   Phosphoenolpyruvate [cytosol] + CELB [extracellular] <=> Pyruvate [cytosol] + cellobiose 6-phoshate [cytosol]
   Genes: 249265_._4_._peg_._1949 or 249265_._4_._peg_._511

22. Cadmium-translocating P-type ATPase (rxn05516_c), EC 3.6.3.3, 3.6.3.46, 3.A.3.-.-
   H2O [cytosol] + ATP [cytosol] + Cd2+ [cytosol] => ADP [cytosol] + Phosphate [cytosol] + H+ [cytosol] + Cd2+ [extracellular]
   Genes: 249265_._4_._peg_._459 or 249265_._4_._peg_._621

23. ATP phosphohydrolase (glycerol-3-phosphate-importing) (rxn05158_c), EC 3.6.3.20, 7.6.2.j
   H2O [cytosol] + ATP [cytosol] + Glycerol-3-phosphate [extracellular] => ADP [cytosol] + Phosphate [cytosol] + H+ [cytosol] + Glycerol-3-phosphate [cytosol]
   Genes: 249265_._4_._peg_._1276 or (249265_._4_._peg_._1274 or 249265_._4_._peg_._2099)

24. H2Ot5 (rxn05319_c)
   H2O [cytosol] => H2O [extracellular]

25. oligopeptide-transporting ATPase (rxn05539_c), EC 3.6.3.23, 3.A.1.5.-
   H2O [cytosol] + ATP [cytosol] + Cys-Gly [extracellular] => ADP [cytosol] + Phosphate [cytosol] + H+ [cytosol] + Cys-Gly [cytosol]
   Genes: (249265_._4_._peg_._246 or 249265_._4_._peg_._921) or (249265_._4_._peg_._244 or 249265_._4_._peg_._923) or (249265_._4_._peg_._245 or 249265_._4_._peg_._920) or (249265_._4_._peg_._1367 or 249265_._4_._peg_._1536 or 249265_._4_._peg_._1558 or 249265_._4_._peg_._1566 or 249265_._4_._peg_._237 or 249265_._4_._peg_._238 or 249265_._4_._peg_._239 or 249265_._4_._peg_._240 or 249265_._4_._peg_._241 or 249265_._4_._peg_._242 or 249265_._4_._peg_._327 or 249265_._4_._peg_._389 or 249265_._4_._peg_._654 or 249265_._4_._peg_._655 or 249265_._4_._peg_._745 or 249265_._4_._peg_._897 or 249265_._4_._peg_._924 or 249265_._4_._peg_._925)

26. Ammonia transport via diffusion (rxn05466_c)
   NH3 [extracellular] <=> NH3 [cytosol]
   Genes: 249265_._4_._peg_._1540

27. arginine/ornithine antiporter (rxn10131_c)
   L-Arginine [extracellular] + Ornithine [cytosol] <=> L-Arginine [cytosol] + Ornithine [extracellular]
   Genes: 249265_._4_._peg_._1344 or 249265_._4_._peg_._1697

28. oligopeptide-transporting ATPase (rxn05535_c), EC 3.6.3.23, 3.A.1.5.-
   H2O [cytosol] + ATP [cytosol] + Gly-Met [extracellular] => ADP [cytosol] + Phosphate [cytosol] + H+ [cytosol] + Gly-Met [cytosol]
   Genes: (249265_._4_._peg_._246 or 249265_._4_._peg_._921) or (249265_._4_._peg_._244 or 249265_._4_._peg_._923) or (249265_._4_._peg_._245 or 249265_._4_._peg_._920) or (249265_._4_._peg_._1367 or 249265_._4_._peg_._1536 or 249265_._4_._peg_._1558 or 249265_._4_._peg_._1566 or 249265_._4_._peg_._237 or 249265_._4_._peg_._238 or 249265_._4_._peg_._239 or 249265_._4_._peg_._240 or 249265_._4_._peg_._241 or 249265_._4_._peg_._242 or 249265_._4_._peg_._327 or 249265_._4_._peg_._389 or 249265_._4_._peg_._654 or 249265_._4_._peg_._655 or 249265_._4_._peg_._745 or 249265_._4_._peg_._897 or 249265_._4_._peg_._924 or 249265_._4_._peg_._925)

29. phosphate-transporting ATPase (rxn05145_c), EC 3.6.3.27, 3.A.1.7.-, 7.3.2.1
   H2O [cytosol] + ATP [cytosol] + Phosphate [extracellular] <=> ADP [cytosol] + 2 Phosphate [cytosol] + H+ [cytosol]
   Genes: 249265_._4_._peg_._1360 and 249265_._4_._peg_._1361 and 249265_._4_._peg_._1362 and 249265_._4_._peg_._1363

30. nonpolar-amino-acid-transporting ATPase (rxn05219_c), EC 3.6.3.22
   H2O [cytosol] + ATP [cytosol] + L-Methionine [extracellular] => ADP [cytosol] + Phosphate [cytosol] + L-Methionine [cytosol] + H+ [cytosol]
   Genes: (249265_._4_._peg_._753 or 249265_._4_._peg_._97) and 249265_._4_._peg_._755

31. zinc transport via ABC system (rxn05150_c), EC 3.A.1.15.-, 7.2.2.s
   H2O [cytosol] + ATP [cytosol] + Zn2+ [extracellular] => ADP [cytosol] + Phosphate [cytosol] + Zn2+ [cytosol] + H+ [cytosol]
   Genes: 249265_._4_._peg_._1862

32. oligopeptide-transporting ATPase (rxn05533_c), EC 3.6.3.23, 3.A.1.5.-
   H2O [cytosol] + ATP [cytosol] + ala-L-asp-L [extracellular] => ADP [cytosol] + Phosphate [cytosol] + H+ [cytosol] + ala-L-asp-L [cytosol]
   Genes: (249265_._4_._peg_._246 or 249265_._4_._peg_._921) or (249265_._4_._peg_._244 or 249265_._4_._peg_._923) or (249265_._4_._peg_._245 or 249265_._4_._peg_._920) or (249265_._4_._peg_._1367 or 249265_._4_._peg_._1536 or 249265_._4_._peg_._1558 or 249265_._4_._peg_._1566 or 249265_._4_._peg_._237 or 249265_._4_._peg_._238 or 249265_._4_._peg_._239 or 249265_._4_._peg_._240 or 249265_._4_._peg_._241 or 249265_._4_._peg_._242 or 249265_._4_._peg_._327 or 249265_._4_._peg_._389 or 249265_._4_._peg_._654 or 249265_._4_._peg_._655 or 249265_._4_._peg_._745 or 249265_._4_._peg_._897 or 249265_._4_._peg_._924 or 249265_._4_._peg_._925)

33. Gly-Phe ABC transporters (rxn12850_c), EC 3.A.1.5.-
   H2O [cytosol] + ATP [cytosol] + Gly-Phe [extracellular] => ADP [cytosol] + Phosphate [cytosol] + H+ [cytosol] + Gly-Phe [cytosol]
   Genes: (249265_._4_._peg_._246 or 249265_._4_._peg_._921) or (249265_._4_._peg_._244 or 249265_._4_._peg_._923) or (249265_._4_._peg_._245 or 249265_._4_._peg_._920) or (249265_._4_._peg_._1367 or 249265_._4_._peg_._1536 or 249265_._4_._peg_._1558 or 249265_._4_._peg_._1566 or 249265_._4_._peg_._237 or 249265_._4_._peg_._238 or 249265_._4_._peg_._239 or 249265_._4_._peg_._240 or 249265_._4_._peg_._241 or 249265_._4_._peg_._242 or 249265_._4_._peg_._327 or 249265_._4_._peg_._389 or 249265_._4_._peg_._654 or 249265_._4_._peg_._655 or 249265_._4_._peg_._745 or 249265_._4_._peg_._897 or 249265_._4_._peg_._924 or 249265_._4_._peg_._925)

34. D-serine transport via proton symport (rxn05649_c), EC 2.A.3.1.-
   H+ [extracellular] + D-Serine [extracellular] <=> H+ [cytosol] + D-Serine [cytosol]
   Genes: 249265_._4_._peg_._1664

35. SERt2 (rxn05307_c), EC 2.A.42.-.-
   L-Serine [extracellular] + H+ [extracellular] <=> L-Serine [cytosol] + H+ [cytosol]
   Genes: 249265_._4_._peg_._1664

36. D-methionine transport via ABC system (rxn05183_c), EC 7.4.2.j
   H2O [cytosol] + ATP [cytosol] + D-Methionine [extracellular] => ADP [cytosol] + Phosphate [cytosol] + H+ [cytosol] + D-Methionine [cytosol]
   Genes: (249265_._4_._peg_._753 or 249265_._4_._peg_._97) and 249265_._4_._peg_._755

37. Butyro-betaine ABC transport (rxn05193_c)
   H2O [cytosol] + ATP [cytosol] + Butyro-betaine [extracellular] => ADP [cytosol] + Phosphate [cytosol] + H+ [cytosol] + Butyro-betaine [cytosol]
   Genes: (249265_._4_._peg_._1145 or 249265_._4_._peg_._1146) and (249265_._4_._peg_._1145 or 249265_._4_._peg_._1146) and 249265_._4_._peg_._1144

38. Gly-Cys ABC transporters (rxn12848_c), EC 3.A.1.5.-
   H2O [cytosol] + ATP [cytosol] + Gly-Cys [extracellular] => ADP [cytosol] + Phosphate [cytosol] + H+ [cytosol] + Gly-Cys [cytosol]
   Genes: (249265_._4_._peg_._246 or 249265_._4_._peg_._921) or (249265_._4_._peg_._244 or 249265_._4_._peg_._923) or (249265_._4_._peg_._245 or 249265_._4_._peg_._920) or (249265_._4_._peg_._1367 or 249265_._4_._peg_._1536 or 249265_._4_._peg_._1558 or 249265_._4_._peg_._1566 or 249265_._4_._peg_._237 or 249265_._4_._peg_._238 or 249265_._4_._peg_._239 or 249265_._4_._peg_._240 or 249265_._4_._peg_._241 or 249265_._4_._peg_._242 or 249265_._4_._peg_._327 or 249265_._4_._peg_._389 or 249265_._4_._peg_._654 or 249265_._4_._peg_._655 or 249265_._4_._peg_._745 or 249265_._4_._peg_._897 or 249265_._4_._peg_._924 or 249265_._4_._peg_._925)

39. Xanthine ion-coupled transport (rxn05202_c), EC 2.A.40.-.-
   H+ [extracellular] + XAN [extracellular] <=> H+ [cytosol] + XAN [cytosol]
   Genes: 249265_._4_._peg_._255

40. oligopeptide-transporting ATPase (rxn05547_c), EC 3.6.3.23, 3.A.1.5.-
   H2O [cytosol] + ATP [cytosol] + Gly-Gln [extracellular] => ADP [cytosol] + Phosphate [cytosol] + H+ [cytosol] + Gly-Gln [cytosol]
   Genes: (249265_._4_._peg_._246 or 249265_._4_._peg_._921) or (249265_._4_._peg_._244 or 249265_._4_._peg_._923) or (249265_._4_._peg_._245 or 249265_._4_._peg_._920) or (249265_._4_._peg_._1367 or 249265_._4_._peg_._1536 or 249265_._4_._peg_._1558 or 249265_._4_._peg_._1566 or 249265_._4_._peg_._237 or 249265_._4_._peg_._238 or 249265_._4_._peg_._239 or 249265_._4_._peg_._240 or 249265_._4_._peg_._241 or 249265_._4_._peg_._242 or 249265_._4_._peg_._327 or 249265_._4_._peg_._389 or 249265_._4_._peg_._654 or 249265_._4_._peg_._655 or 249265_._4_._peg_._745 or 249265_._4_._peg_._897 or 249265_._4_._peg_._924 or 249265_._4_._peg_._925)

41. riboflavin transport in via proton symport (rxn05645_c)
   H+ [extracellular] + Riboflavin [extracellular] <=> H+ [cytosol] + Riboflavin [cytosol]
   Genes: 249265_._4_._peg_._1436

42. D-alanine transport via proton symport (rxn05494_c), EC 2.A.3.1.-
   H+ [extracellular] + D-Alanine [extracellular] <=> H+ [cytosol] + D-Alanine [cytosol]
   Genes: 249265_._4_._peg_._1664 or 249265_._4_._peg_._1664

43. Glycine betaine transport via ABC system (rxn05181_c), EC 3.A.1.12.-
   H2O [cytosol] + ATP [cytosol] + BET [extracellular] => ADP [cytosol] + Phosphate [cytosol] + H+ [cytosol] + BET [cytosol]
   Genes: ((249265_._4_._peg_._1145 or 249265_._4_._peg_._1146) and (249265_._4_._peg_._1145 or 249265_._4_._peg_._1146) and 249265_._4_._peg_._1144) or 249265_._4_._peg_._1144

44. Gly-Try ABC transporters (rxn12851_c), EC 3.A.1.5.-
   H2O [cytosol] + ATP [cytosol] + Gly-Tyr [extracellular] => ADP [cytosol] + Phosphate [cytosol] + H+ [cytosol] + Gly-Tyr [cytosol]
   Genes: (249265_._4_._peg_._246 or 249265_._4_._peg_._921) or (249265_._4_._peg_._244 or 249265_._4_._peg_._923) or (249265_._4_._peg_._245 or 249265_._4_._peg_._920) or (249265_._4_._peg_._1367 or 249265_._4_._peg_._1536 or 249265_._4_._peg_._1558 or 249265_._4_._peg_._1566 or 249265_._4_._peg_._237 or 249265_._4_._peg_._238 or 249265_._4_._peg_._239 or 249265_._4_._peg_._240 or 249265_._4_._peg_._241 or 249265_._4_._peg_._242 or 249265_._4_._peg_._327 or 249265_._4_._peg_._389 or 249265_._4_._peg_._654 or 249265_._4_._peg_._655 or 249265_._4_._peg_._745 or 249265_._4_._peg_._897 or 249265_._4_._peg_._924 or 249265_._4_._peg_._925)

45. ATP phosphohydrolase (ferric-ion-transporting) (rxn05195_c), EC 3.6.3.30, 7.2.2.e
   H2O [cytosol] + ATP [cytosol] + fe3 [extracellular] => ADP [cytosol] + Phosphate [cytosol] + H+ [cytosol] + fe3 [cytosol]

46. Proton sodium antiport (rxn05209_c)
   H+ [cytosol] + Na+ [extracellular] <=> H+ [extracellular] + Na+ [cytosol]
   Genes: 249265_._4_._peg_._1975 or (249265_._4_._peg_._1671 and 249265_._4_._peg_._1975)

47. cobalt transport in/out via permease (no H+) (rxn10474_c)
   Co2+ [cytosol] <=> Co2+ [extracellular]
   Genes: 249265_._4_._peg_._1720

48. arsenobetaine transport in via ABC system (rxn05504_c)
   H2O [cytosol] + ATP [cytosol] + ARSENOBETAINE [extracellular] => ADP [cytosol] + Phosphate [cytosol] + H+ [cytosol] + ARSENOBETAINE [cytosol]
   Genes: (249265_._4_._peg_._1145 or 249265_._4_._peg_._1146) and (249265_._4_._peg_._1145 or 249265_._4_._peg_._1146) and 249265_._4_._peg_._1144

49. L-methionine S-oxide transport via ABC system (rxn05613_c)
   H2O [cytosol] + ATP [cytosol] + L-Methionine S-oxide [extracellular] => ADP [cytosol] + Phosphate [cytosol] + H+ [cytosol] + L-Methionine S-oxide [cytosol]
   Genes: (249265_._4_._peg_._753 or 249265_._4_._peg_._97) and 249265_._4_._peg_._755

50. Mercury (Hg+2) ABC transporter (rxn10343_c)
   H2O [cytosol] + ATP [cytosol] + Hg2+ [cytosol] => ADP [cytosol] + Phosphate [cytosol] + H+ [cytosol] + Hg2+ [extracellular]
   Genes: 249265_._4_._peg_._459 or 249265_._4_._peg_._621

51. oligopeptide-transporting ATPase (rxn05544_c), EC 3.6.3.23, 3.A.1.5.-
   H2O [cytosol] + ATP [cytosol] + Ala-Leu [extracellular] => ADP [cytosol] + Phosphate [cytosol] + H+ [cytosol] + Ala-Leu [cytosol]
   Genes: (249265_._4_._peg_._246 or 249265_._4_._peg_._921) or (249265_._4_._peg_._244 or 249265_._4_._peg_._923) or (249265_._4_._peg_._245 or 249265_._4_._peg_._920) or (249265_._4_._peg_._1367 or 249265_._4_._peg_._1536 or 249265_._4_._peg_._1558 or 249265_._4_._peg_._1566 or 249265_._4_._peg_._237 or 249265_._4_._peg_._238 or 249265_._4_._peg_._239 or 249265_._4_._peg_._240 or 249265_._4_._peg_._241 or 249265_._4_._peg_._242 or 249265_._4_._peg_._327 or 249265_._4_._peg_._389 or 249265_._4_._peg_._654 or 249265_._4_._peg_._655 or 249265_._4_._peg_._745 or 249265_._4_._peg_._897 or 249265_._4_._peg_._924 or 249265_._4_._peg_._925)

52. oligopeptide-transporting ATPase (rxn05537_c), EC 3.6.3.23
   H2O [cytosol] + ATP [cytosol] + gly-asp-L [extracellular] => ADP [cytosol] + Phosphate [cytosol] + H+ [cytosol] + gly-asp-L [cytosol]
   Genes: (249265_._4_._peg_._246 or 249265_._4_._peg_._921) or (249265_._4_._peg_._244 or 249265_._4_._peg_._923) or (249265_._4_._peg_._245 or 249265_._4_._peg_._920) or (249265_._4_._peg_._1367 or 249265_._4_._peg_._1536 or 249265_._4_._peg_._1558 or 249265_._4_._peg_._1566 or 249265_._4_._peg_._237 or 249265_._4_._peg_._238 or 249265_._4_._peg_._239 or 249265_._4_._peg_._240 or 249265_._4_._peg_._241 or 249265_._4_._peg_._242 or 249265_._4_._peg_._327 or 249265_._4_._peg_._389 or 249265_._4_._peg_._654 or 249265_._4_._peg_._655 or 249265_._4_._peg_._745 or 249265_._4_._peg_._897 or 249265_._4_._peg_._924 or 249265_._4_._peg_._925)

53. Hypoxanthine ion-coupled transport (rxn05201_c)
   H+ [extracellular] + HYXN [extracellular] <=> H+ [cytosol] + HYXN [cytosol]
   Genes: 249265_._4_._peg_._1219 or 249265_._4_._peg_._2011

54. Crotono-betaine ABC transport (rxn05192_c)
   H2O [cytosol] + ATP [cytosol] + crotonobetaine [extracellular] => ADP [cytosol] + Phosphate [cytosol] + H+ [cytosol] + crotonobetaine [cytosol]
   Genes: (249265_._4_._peg_._1145 or 249265_._4_._peg_._1146) and (249265_._4_._peg_._1145 or 249265_._4_._peg_._1146) and 249265_._4_._peg_._1144

55. Dipeptide transport via ABC system (gly-pro-L) (rxn05538_c), EC 3.A.1.5.-
   H2O [cytosol] + ATP [cytosol] + gly-pro-L [extracellular] => ADP [cytosol] + Phosphate [cytosol] + H+ [cytosol] + gly-pro-L [cytosol]
   Genes: (249265_._4_._peg_._246 or 249265_._4_._peg_._921) or (249265_._4_._peg_._244 or 249265_._4_._peg_._923) or (249265_._4_._peg_._245 or 249265_._4_._peg_._920) or (249265_._4_._peg_._1367 or 249265_._4_._peg_._1536 or 249265_._4_._peg_._1558 or 249265_._4_._peg_._1566 or 249265_._4_._peg_._237 or 249265_._4_._peg_._238 or 249265_._4_._peg_._239 or 249265_._4_._peg_._240 or 249265_._4_._peg_._241 or 249265_._4_._peg_._242 or 249265_._4_._peg_._327 or 249265_._4_._peg_._389 or 249265_._4_._peg_._654 or 249265_._4_._peg_._655 or 249265_._4_._peg_._745 or 249265_._4_._peg_._897 or 249265_._4_._peg_._924 or 249265_._4_._peg_._925)

56. Gly-Leu ABC transporters (rxn12849_c), EC 3.A.1.5.-
   H2O [cytosol] + ATP [cytosol] + Gly-Leu [extracellular] => ADP [cytosol] + Phosphate [cytosol] + H+ [cytosol] + Gly-Leu [cytosol]
   Genes: (249265_._4_._peg_._246 or 249265_._4_._peg_._921) or (249265_._4_._peg_._244 or 249265_._4_._peg_._923) or (249265_._4_._peg_._245 or 249265_._4_._peg_._920) or (249265_._4_._peg_._1367 or 249265_._4_._peg_._1536 or 249265_._4_._peg_._1558 or 249265_._4_._peg_._1566 or 249265_._4_._peg_._237 or 249265_._4_._peg_._238 or 249265_._4_._peg_._239 or 249265_._4_._peg_._240 or 249265_._4_._peg_._241 or 249265_._4_._peg_._242 or 249265_._4_._peg_._327 or 249265_._4_._peg_._389 or 249265_._4_._peg_._654 or 249265_._4_._peg_._655 or 249265_._4_._peg_._745 or 249265_._4_._peg_._897 or 249265_._4_._peg_._924 or 249265_._4_._peg_._925)

57. Biotin ABC transporter (rxn05223_c)
   H2O [cytosol] + ATP [cytosol] + BIOT [extracellular] => ADP [cytosol] + Phosphate [cytosol] + H+ [cytosol] + BIOT [cytosol]
   Genes: 249265_._4_._peg_._80

58. O2 transport via diffusion (rxn05468_c)
   O2 [extracellular] <=> O2 [cytosol]

59. Dipeptide transport via ABC system (gly-glu) (rxn05534_c)
   H2O [cytosol] + ATP [cytosol] + gly-glu-L [extracellular] => ADP [cytosol] + Phosphate [cytosol] + H+ [cytosol] + gly-glu-L [cytosol]
   Genes: (249265_._4_._peg_._246 or 249265_._4_._peg_._921) or (249265_._4_._peg_._244 or 249265_._4_._peg_._923) or (249265_._4_._peg_._245 or 249265_._4_._peg_._920) or (249265_._4_._peg_._1367 or 249265_._4_._peg_._1536 or 249265_._4_._peg_._1558 or 249265_._4_._peg_._1566 or 249265_._4_._peg_._237 or 249265_._4_._peg_._238 or 249265_._4_._peg_._239 or 249265_._4_._peg_._240 or 249265_._4_._peg_._241 or 249265_._4_._peg_._242 or 249265_._4_._peg_._327 or 249265_._4_._peg_._389 or 249265_._4_._peg_._654 or 249265_._4_._peg_._655 or 249265_._4_._peg_._745 or 249265_._4_._peg_._897 or 249265_._4_._peg_._924 or 249265_._4_._peg_._925)

60. oligopeptide-transporting ATPase (rxn05540_c), EC 3.6.3.23, 3.A.1.5.-
   H2O [cytosol] + ATP [cytosol] + Ala-Gln [extracellular] => ADP [cytosol] + Phosphate [cytosol] + H+ [cytosol] + Ala-Gln [cytosol]
   Genes: (249265_._4_._peg_._246 or 249265_._4_._peg_._921) or (249265_._4_._peg_._244 or 249265_._4_._peg_._923) or (249265_._4_._peg_._245 or 249265_._4_._peg_._920) or (249265_._4_._peg_._1367 or 249265_._4_._peg_._1536 or 249265_._4_._peg_._1558 or 249265_._4_._peg_._1566 or 249265_._4_._peg_._237 or 249265_._4_._peg_._238 or 249265_._4_._peg_._239 or 249265_._4_._peg_._240 or 249265_._4_._peg_._241 or 249265_._4_._peg_._242 or 249265_._4_._peg_._327 or 249265_._4_._peg_._389 or 249265_._4_._peg_._654 or 249265_._4_._peg_._655 or 249265_._4_._peg_._745 or 249265_._4_._peg_._897 or 249265_._4_._peg_._924 or 249265_._4_._peg_._925)

61. Uracil permease (rxn05197_c), EC 2.A.40.-.-
   H+ [extracellular] + Uracil [extracellular] <=> H+ [cytosol] + Uracil [cytosol]
   Genes: 249265_._4_._peg_._513

62. ATP phosphohydrolase (polar-amino-acid-importing) (rxn05155_c), EC 3.6.3.21, 7.4.2.1
   H2O [cytosol] + ATP [cytosol] + L-Glutamine [extracellular] => ADP [cytosol] + Phosphate [cytosol] + L-Glutamine [cytosol] + H+ [cytosol]
   Genes: 249265_._4_._peg_._2006 or 249265_._4_._peg_._485

63. Dipeptide transport via ABC system (met-ala) (rxn05536_c), EC 3.A.1.5.-
   H2O [cytosol] + ATP [cytosol] + met-L-ala-L [extracellular] => ADP [cytosol] + Phosphate [cytosol] + H+ [cytosol] + met-L-ala-L [cytosol]
   Genes: (249265_._4_._peg_._246 or 249265_._4_._peg_._921) or (249265_._4_._peg_._244 or 249265_._4_._peg_._923) or (249265_._4_._peg_._245 or 249265_._4_._peg_._920) or (249265_._4_._peg_._1367 or 249265_._4_._peg_._1536 or 249265_._4_._peg_._1558 or 249265_._4_._peg_._1566 or 249265_._4_._peg_._237 or 249265_._4_._peg_._238 or 249265_._4_._peg_._239 or 249265_._4_._peg_._240 or 249265_._4_._peg_._241 or 249265_._4_._peg_._242 or 249265_._4_._peg_._327 or 249265_._4_._peg_._389 or 249265_._4_._peg_._654 or 249265_._4_._peg_._655 or 249265_._4_._peg_._745 or 249265_._4_._peg_._897 or 249265_._4_._peg_._924 or 249265_._4_._peg_._925)

64. Dipeptide transport via ABC system (gly-asn) (rxn05546_c), EC 3.A.1.5.-
   H2O [cytosol] + ATP [cytosol] + gly-asn-L [extracellular] => ADP [cytosol] + Phosphate [cytosol] + H+ [cytosol] + gly-asn-L [cytosol]
   Genes: (249265_._4_._peg_._246 or 249265_._4_._peg_._921) or (249265_._4_._peg_._244 or 249265_._4_._peg_._923) or (249265_._4_._peg_._245 or 249265_._4_._peg_._920) or (249265_._4_._peg_._1367 or 249265_._4_._peg_._1536 or 249265_._4_._peg_._1558 or 249265_._4_._peg_._1566 or 249265_._4_._peg_._237 or 249265_._4_._peg_._238 or 249265_._4_._peg_._239 or 249265_._4_._peg_._240 or 249265_._4_._peg_._241 or 249265_._4_._peg_._242 or 249265_._4_._peg_._327 or 249265_._4_._peg_._389 or 249265_._4_._peg_._654 or 249265_._4_._peg_._655 or 249265_._4_._peg_._745 or 249265_._4_._peg_._897 or 249265_._4_._peg_._924 or 249265_._4_._peg_._925)

65. Potassium uptake (rxn05206_c), EC 1.A.1.-.-
   K+ [extracellular] <=> K+ [cytosol]
   Genes: 249265_._4_._peg_._1486

66. oligopeptide-transporting ATPase (rxn05543_c), EC 3.6.3.23, 3.A.1.5.-
   H2O [cytosol] + ATP [cytosol] + Ala-His [extracellular] => ADP [cytosol] + Phosphate [cytosol] + H+ [cytosol] + Ala-His [cytosol]
   Genes: (249265_._4_._peg_._246 or 249265_._4_._peg_._921) or (249265_._4_._peg_._244 or 249265_._4_._peg_._923) or (249265_._4_._peg_._245 or 249265_._4_._peg_._920) or (249265_._4_._peg_._1367 or 249265_._4_._peg_._1536 or 249265_._4_._peg_._1558 or 249265_._4_._peg_._1566 or 249265_._4_._peg_._237 or 249265_._4_._peg_._238 or 249265_._4_._peg_._239 or 249265_._4_._peg_._240 or 249265_._4_._peg_._241 or 249265_._4_._peg_._242 or 249265_._4_._peg_._327 or 249265_._4_._peg_._389 or 249265_._4_._peg_._654 or 249265_._4_._peg_._655 or 249265_._4_._peg_._745 or 249265_._4_._peg_._897 or 249265_._4_._peg_._924 or 249265_._4_._peg_._925)

67. thiamine transport via ABC system (rxn05177_c), EC 7.6.2.p
   H2O [cytosol] + ATP [cytosol] + Thiamin [extracellular] => ADP [cytosol] + Phosphate [cytosol] + H+ [cytosol] + Thiamin [cytosol]
   Genes: 249265_._4_._peg_._140 and 249265_._4_._peg_._141

68. CO2 transporter via diffusion (rxn05467_c)
   CO2 [extracellular] <=> CO2 [cytosol]

69. manganese transport in via proton symport (rxn05618_c), EC 2.A.55.-.-
   Mn2+ [extracellular] + H+ [extracellular] => Mn2+ [cytosol] + H+ [cytosol]

70. CoA transporter (rxn10832_c)
   CoA [extracellular] => CoA [cytosol]

71. calcium transport in/out via proton antiporter (rxn05514_c), EC 2.A.19.-.-
   Ca2+ [extracellular] + H+ [cytosol] => Ca2+ [cytosol] + H+ [extracellular]

72. Octadecanoate transport via proton symport (rxn10161_c)
   H+ [extracellular] + ocdca [extracellular] => H+ [cytosol] + ocdca [cytosol]

73. NADP transporter (rxn13360_c)
   NADP [extracellular] => NADP [cytosol]

74. folate transport via proton simport (rxn05255_c)
   H+ [extracellular] + Folate [extracellular] => H+ [cytosol] + Folate [cytosol]

75. Menaquinone transport (rxn12664_c)
   Menaquinone 7 [extracellular] => Menaquinone 7 [cytosol]

76. sulfate transport in via proton symport (rxn05651_c), EC 2.A.53.-.-
   Sulfate [extracellular] + H+ [extracellular] => Sulfate [cytosol] + H+ [cytosol]

77. L-valine transport in via proton symport (rxn05669_c)
   H+ [extracellular] + L-Valine [extracellular] => H+ [cytosol] + L-Valine [cytosol]

78. ARGt2 (rxn05303_c)
   L-Arginine [extracellular] + H+ [extracellular] => L-Arginine [cytosol] + H+ [cytosol]

79. NADH dehydrogenase (demethylmenaquinone-8 & 2.8 protons) (rxn10124_c), EC 1.6.5.3
   NAD [cytosol] + 2.8 H+ [extracellular] + 2-Demethylmenaquinol 8 [cytosol] => NADH [cytosol] + 3.8 H+ [cytosol] + 2-Demethylmenaquinone 8 [cytosol]

80. Heme transport via ABC system (rxn05148_c)
   H2O [cytosol] + ATP [cytosol] + Heme [extracellular] => ADP [cytosol] + Phosphate [cytosol] + Heme [cytosol] + H+ [cytosol]

81. Branched chain amino acid:H+ symporter (Isoleucine) (rxn05244_c)
   H+ [extracellular] + L-Isoleucine [extracellular] => H+ [cytosol] + L-Isoleucine [cytosol]

82. Guanosine ion-coupled transport (rxn05204_c)
   H+ [extracellular] + Guanosine [extracellular] => H+ [cytosol] + Guanosine [cytosol]

83. L-lysine reversible transport via proton symport (rxn09674_c)
   L-Lysine [extracellular] + H+ [extracellular] => L-Lysine [cytosol] + H+ [cytosol]

84. L-tryptophan transport in via proton symport (rxn05663_c), EC 2.A.3.1.-
   L-Tryptophan [extracellular] + H+ [extracellular] => L-Tryptophan [cytosol] + H+ [cytosol]

85. Transport of putrescine, extracellular (rxn05687_c)
   H+ [extracellular] + Putrescine [extracellular] => H+ [cytosol] + Putrescine [cytosol]

86. M-diaminopimelic acid ABC transport (rxn10145_c), EC 7.4.2.-
   H2O [cytosol] + ATP [cytosol] + meso-2,6-Diaminopimelate [extracellular] => ADP [cytosol] + Phosphate [cytosol] + H+ [cytosol] + meso-2,6-Diaminopimelate [cytosol]

87. spermidine transport via ABC system (rxn05175_c), EC 3.6.3.31
   H2O [cytosol] + ATP [cytosol] + Spermidine [extracellular] => ADP [cytosol] + Phosphate [cytosol] + H+ [cytosol] + Spermidine [cytosol]

88. chlorideion transport out via diffusion (rxn10473_c)
   Cl- [extracellular] => Cl- [cytosol]

89. Copper transport via ABC system (rxn10481_c)
   H2O [cytosol] + ATP [cytosol] + Cu2+ [extracellular] => ADP [cytosol] + Phosphate [cytosol] + Cu2+ [cytosol] + H+ [cytosol]
   Genes: 249265_._4_._peg_._459 or 249265_._4_._peg_._621

90. Copper-transporting ATPase (rxn05528_c), EC 3.6.3.-, 3.6.3.4, 3.A.3.-.-
   H2O [cytosol] + ATP [cytosol] + Cu2+ [cytosol] => ADP [cytosol] + Phosphate [cytosol] + Cu2+ [extracellular] + H+ [cytosol]
   Genes: 249265_._4_._peg_._459 or 249265_._4_._peg_._621

91. Mg2+-importing ATPase (rxn10571_c), EC 3.6.3.2, 7.2.2.m
   H2O [cytosol] + ATP [cytosol] + Mg [extracellular] => ADP [cytosol] + Phosphate [cytosol] + H+ [cytosol] + Mg [cytosol]

92. magnesium transport in/out via permease (no H+) (rxn05616_c), EC 1.A.35.-.-
   Mg [cytosol] <=> Mg [extracellular]
   Genes: 249265_._4_._peg_._1720

Genes: 249265_._4_._peg_._753, 249265_._4_._peg_._97, 249265_._4_._peg_._755, 249265_._4_._peg_._459, 249265_._4_._peg_._621, 249265_._4_._peg_._1664, 249265_._4_._peg_._246, 249265_._4_._peg_._921, 249265_._4_._peg_._244, 249265_._4_._peg_._923, 249265_._4_._peg_._245, 249265_._4_._peg_._920, 249265_._4_._peg_._1367, 249265_._4_._peg_._1536, 249265_._4_._peg_._1558, 249265_._4_._peg_._1566, 249265_._4_._peg_._237, 249265_._4_._peg_._238, 249265_._4_._peg_._239, 249265_._4_._peg_._240, 249265_._4_._peg_._241, 249265_._4_._peg_._242, 249265_._4_._peg_._327, 249265_._4_._peg_._389, 249265_._4_._peg_._654, 249265_._4_._peg_._655, 249265_._4_._peg_._745, 249265_._4_._peg_._897, 249265_._4_._peg_._924, 249265_._4_._peg_._925, 249265_._4_._peg_._546, 249265_._4_._peg_._1864, 249265_._4_._peg_._1276, 249265_._4_._peg_._1274, 249265_._4_._peg_._2099, 249265_._4_._peg_._1540, 249265_._4_._peg_._1344, 249265_._4_._peg_._1697, 249265_._4_._peg_._1360, 249265_._4_._peg_._1361, 249265_._4_._peg_._1362, 249265_._4_._peg_._1363, 249265_._4_._peg_._1862, 249265_._4_._peg_._1645, 249265_._4_._peg_._1145, 249265_._4_._peg_._1146, 249265_._4_._peg_._1144, 249265_._4_._peg_._1630, 249265_._4_._peg_._1632, 249265_._4_._peg_._255, 249265_._4_._peg_._1436, 249265_._4_._peg_._1668, 249265_._4_._peg_._1669, 249265_._4_._peg_._1670, 249265_._4_._peg_._1975, 249265_._4_._peg_._1671, 249265_._4_._peg_._1720, 249265_._4_._peg_._1219, 249265_._4_._peg_._2011, 249265_._4_._peg_._80, 249265_._4_._peg_._513, 249265_._4_._peg_._2006, 249265_._4_._peg_._485, 249265_._4_._peg_._1486, 249265_._4_._peg_._140, 249265_._4_._peg_._141, 249265_._4_._peg_._1949, 249265_._4_._peg_._511